Path2Models BMID000000140683: Taurine and hypotaurine metabolism
Organism: Gordonia polyisoprenivorans (strain DSM 44266 / VH2)
10 reactions and 22 genes.
The model assigns no subsystems; reactions are grouped by the KEGG pathway of their KEGG reaction, so a group may be only a fragment of its pathway. Arrows are two-way because the pipeline did not curate directions.

reaction | equation | compartment | EC | gene rule | PMID
MNXR621_i: L-Alanine:NAD+ oxidoreductase (deaminating) | H2O + L-alanine zwitterion + NAD(+) <=> H(+) + NADH(2-) + NH4(+) + pyruvate | intracellular | 1.4.1.1 | ald or GPOL_RS23235 or MetaCyc_GJWY_2060_MONOMER | -
MNXR32818_i: L-glutamate:NAD+ oxidoreductase (deaminating) | H2O + NAD(+) + L-glutamate <=> H(+) + NADH(2-) + NH4(+) + 2-oxoglutarate | intracellular | 1.4.1.2, 1.4.1.3, 1.4.1.4 | GPOL_RS09605 or gdhA or gltB or GPOL_RS01530 or GPOL_RS08970 or GPOL_RS13560 or gltB or MetaCyc_GJWY_1919_MONOMER | -
MNXR4987_i: Taurine, 2-oxoglutarate:O2 oxidoreductase (sulfite-forming) | CO(2) + ammonioacetaldehyde + succinate(2-) + HSO(3)(-) <=> 2-oxoglutarate + taurine + dioxygen | intracellular | 1.14.11.17 | GPOL_RS03840 or GPOL_RS06040 or MetaCyc_GJWY_769_MONOMER or MetaCyc_GJWY_1213_MONOMER | -
MNXR33690_i: taurine:2-oxoglutarate aminotransferase | 2-oxoglutarate + taurine <=> sulfoacetaldehyde + L-glutamate | intracellular | 2.6.1.55 | GPOL_RS04415 | -
MNXR1352_i: L-Cysteine:oxygen oxidoreductase | H(+) + 3-sulfino-L-alanine <=> dioxygen + L-cysteine zwitterion | intracellular | 1.13.11.20 | MetaCyc_GJWY_3112_MONOMER | -
MNXR3211_i: 3-Sulfo-L-alanine carboxy-lyase (taurine-forming) | H(+) + L-cysteate(1-) <=> CO(2) + taurine | intracellular | 4.1.1.-, 4.1.1.15, 4.1.1.29 | gad | -
MNXR215_i: 3-Sulfino-L-alanine carboxy-lyase | H(+) + 3-sulfino-L-alanine <=> CO(2) + hypotaurine zwitterion | intracellular | 4.1.1.15, 4.1.1.29 | gad | -
MNXR59275_i: (5-L-glutamyl)-peptide:taurine 5-glutamyltransferase | taurine + (5-L-Glutamyl)-peptide <=> a peptide + 5-Glutamyl-taurine | intracellular | 2.3.2.2 | GPOL_RS00915 | -
MNXR4502_i: acetyl-CoA:phosphate acetyltransferase | CoA + acetyl phosphate(2-) <=> acetyl-CoA(4-) + phosphate | intracellular | 2.3.1.8 | pta or MetaCyc_GJWY_635_MONOMER | -
MNXR390_i: ATP:acetate phosphotransferase | acetyl phosphate(2-) + ADP <=> acetate + ATP | intracellular | 2.7.2.1, 2.7.2.15 | GPOL_RS03180 or MetaCyc_GJWY_636_MONOMER | -

Genes: ald, GPOL_RS23235, MetaCyc_GJWY_2060_MONOMER, GPOL_RS09605, gdhA, gltB, GPOL_RS01530, GPOL_RS08970, GPOL_RS13560, MetaCyc_GJWY_1919_MONOMER, GPOL_RS03840, GPOL_RS06040, MetaCyc_GJWY_769_MONOMER, MetaCyc_GJWY_1213_MONOMER, pta, MetaCyc_GJWY_635_MONOMER, gad, GPOL_RS00915, GPOL_RS03180, MetaCyc_GJWY_636_MONOMER, GPOL_RS04415, MetaCyc_GJWY_3112_MONOMER